One subsystem of AGORA 1.03 Roseomonas mucosa ATCC BAA-692, a genome-scale metabolic model of Roseomonas mucosa ATCC BAA-692: 3 reactions and 7 genes.

reaction | equation | compartment | EC | gene rule | PMID
Carboxylic Acid Dissociation | carbon dioxide + Water <-> proton + Bicarbonate | cytosol | - | g.242544.CDS.506 or g.242544.CDS.333 or g.242544.CDS.1944 | -
Inorganic Triphosphatase | Water + triphosphate(5-) -> proton + hydrogenphosphate + Diphosphate | cytosol | 3.6.1.25 | - | -
Peroxidase (Multiple Substrates) | Hydrogen peroxide + methanol -> formaldehyde + 2 Water | cytosol | 1.11.1.21, 1.11.1.6, 1.11.1.7 | g.242544.CDS.4355 or g.242544.CDS.3475 or g.242544.CDS.63 or g.242544.CDS.1105 | -

Genes: g.242544.CDS.506, g.242544.CDS.333, g.242544.CDS.1944, g.242544.CDS.4355, g.242544.CDS.3475, g.242544.CDS.63, g.242544.CDS.1105

Subsystem: Miscellaneous